Cardiolipin Biosynthesis CL(i-13:0/i-15:0/i-24:0/a-25:0)[rac] (PW538017)

Organism: Mus musculus
Category: Metabolic
Propagated by homology from PW449586

Description:
Cardiolipin (CL) is an important component of the inner mitochondrial membrane where it constitutes about 20% of the total lipid composition. It is essential for the optimal function of numerous enzymes that are involved in mitochondrial energy metabolism (Wikipedia). Cardiolipin biosynthesis occurs mainly in the mitochondria, but there also exists an alternative synthesis route for CDP-diacylglycerol that takes place in the endoplasmic reticulum. This second route may supplement this pathway. All membrane-localized enzymes are coloured dark green in the image. First, dihydroxyacetone phosphate (or glycerone phosphate) from glycolysis is used by the cytosolic enzyme glycerol-3-phosphate dehydrogenase [NAD(+)] to synthesize sn-glycerol 3-phosphate. Second, the mitochondrial outer membrane enzyme glycerol-3-phosphate acyltransferase esterifies an acyl-group to the sn-1 position of sn-glycerol 3-phosphate to form 1-acyl-sn-glycerol 3-phosphate (lysophosphatidic acid or LPA). Third, the enzyme 1-acyl-sn-glycerol-3-phosphate acyltransferase converts LPA into phosphatidic acid (PA or 1,2-diacyl-sn-glycerol 3-phosphate) by esterifying an acyl-group to the sn-2 position of the glycerol backbone. PA is then transferred to the inner mitochondrial membrane to continue cardiolipin synthesis. Fourth, magnesium-dependent phosphatidate cytidylyltransferase catalyzes the conversion of PA into CDP-diacylglycerol. Fifth, CDP-diacylglycerol--glycerol-3-phosphate 3-phosphatidyltransferase synthesizes phosphatidylglycerophosphate (PGP). Sixth, phosphatidylglycerophosphatase and protein-tyrosine phosphatase dephosphorylates PGP to form phosphatidylglycerol (PG). Last, cardiolipin synthase catalyzes the synthesis of cardiolipin by transferring a phosphatidyl group from a second CDP-diacylglycerol to PG. It requires a divalent metal cation cofactor.

Reactions among these elements:
1. Dihydroxyacetone phosphate + NADH => Glycerol 3-phosphate + NAD; catalysed by Glycerol-3-phosphate dehydrogenase [NAD(+)], cytoplasmic (Gpd1)
2. Isotridecanoyl-CoA + Glycerol 3-phosphate => Coenzyme A + LysoPA(i-13:0/0:0); catalysed by Glycerol-3-phosphate acyltransferase
3. LysoPA(i-13:0/0:0) + Isopentadecanoyl-CoA => PA(i-13:0/i-15:0) + Coenzyme A; catalysed by 1-Acyl-sn-glycerol-3-phosphate acyltransferase epsilon
4. Cytidine triphosphate + PA(i-13:0/i-15:0) => Pyrophosphate + CDP-DG(i-13:0/i-15:0); catalysed by Phosphatidate cytidylyltransferase 2
5. CDP-DG(i-13:0/i-15:0) + Glycerol 3-phosphate => PGP(i-13:0/i-15:0) + Cytidine monophosphate; catalysed by CDP-diacylglycerol--glycerol-3-phosphate 3-phosphatidyltransferase, mitochondrial

Proteins:
Glycerol-3-phosphate dehydrogenase [NAD(+)], cytoplasmic (Gpd1, P13707); Glycerol-3-phosphate dehydrogenase [NAD(+)], cytoplasmic (Gpd1, Q5DTS5); 1-Acyl-sn-glycerol-3-phosphate acyltransferase epsilon (Agpat5, Q9D1E8); 1-acyl-sn-glycerol-3-phosphate acyltransferase epsilon (Agpat5, Q8CGN6); Phosphatidate cytidylyltransferase 2 (Cds2, Q99L43); Phosphatidate cytidylyltransferase 2 (Cds2, Q6NSU1); CDP-diacylglycerol--glycerol-3-phosphate 3-phosphatidyltransferase, mitochondrial (Pgs1, Q8BHF7); CDP-diacylglycerol--glycerol-3-phosphate 3-phosphatidyltransferase, mitochondrial (Pgs1, Q8R4R7); Phosphatidylglycerophosphatase and protein-tyrosine phosphatase 1 (Ptpmt1, Q66GT5); Phosphatidylglycerophosphatase and protein-tyrosine phosphatase 1 (Ptpmt1, Q9D622); Glycerol-3-phosphate acyltransferase; Cardiolipin synthase

Genes in the diagram:
Gpam, Crls1

Metabolites:
CDP-DG(i-13:0/i-15:0); CDP-DG(i-24:0/a-25:0); Coenzyme A; Cytidine monophosphate; Cytidine triphosphate; Dihydroxyacetone phosphate; Glycerol 3-phosphate; Hydrogen Ion; Isopentadecanoyl-CoA; Isotridecanoyl-CoA; LysoPA(i-13:0/0:0); NAD; NADH; PA(i-13:0/i-15:0); PG(16:0/16:0); PGP(i-13:0/i-15:0); Phosphate; Pyrophosphate; Water